AGORA2 Bacillus cereus BAG1X1 3: Geraniol degradation
Organism: Bacillus cereus BAG1X1 3
3 reactions and 8 genes.

1. geranyl-diphosphate diphosphate-lyase [(3R)-linalool-forming] (GDPDPL)
   Geranyl diphosphate + H2O <-> (3R)-Linalool + Diphosphate  (cytosol)
   Genes: WP_000684753.1 or ICG_RS19580

2. geranial:NAD+ oxidoreductase (GRNLOR)
   H2O + NAD+ + trans-Citral <-> Geranic acid + 2 H+ + NADH  (cytosol)
   Genes: WP_000591697.1 or ICG_RS09045 or WP_000414857.1 or ICG_RS15790

3. 3-hydroxy-5-methylhex-4-enoyl-CoA:NAD+ oxidoreductase (HMHOR)
   3-Hydroxy-5-methylhex-4-enoyl-CoA + NAD+ <-> 5-Methyl-3-oxo-4-hexenoyl-CoA + H+ + NADH  (cytosol)
   Genes: WP_000486357.1 or ICG_RS02765

Genes: WP_000684753.1, ICG_RS19580, WP_000591697.1, ICG_RS09045, WP_000414857.1, ICG_RS15790, WP_000486357.1, ICG_RS02765